Fructose and mannose metabolism in Lacticaseibacillus rhamnosus
Subsystem of Lactobacillus rhamnosus strain 214_LRHA (Tjmoutinho/Lactobacillus), a genome-scale metabolic model of Lacticaseibacillus rhamnosus. It holds 11 reactions and 22 genes.
The model file names no subsystems; reactions are grouped by the subsystem or pathway that their identifiers have in BiGG, VMH, KEGG or MetaCyc, so a group may be only a fragment of its pathway.

- NADPH + H+ + L-Sorbose 1P <=> NADP + Sorbitol 6-phosphate in the cytosol. rxn02313 (EC 1.1.1.-), encoded by 47715__SBML_DOTfSBML_DOT__peg_._2735.
- NAD + Sorbitol 6-phosphate <=> NADH + H+ + D-fructose-6-phosphate in the cytosol. D-sorbitol-6-phosphate:NAD 2-oxidoreductase (EC 1.1.1.140), encoded by 47715__SBML_DOTfSBML_DOT__peg_._1128 or 47715__SBML_DOTfSBML_DOT__peg_._1128.
- ATP + L-Fucose <=> ADP + H+ + L-Fucose 1-phosphate in the cytosol. ATP:6-deoxy-L-galactose 1-phosphotransferase (EC 2.7.1.52), encoded by 47715__SBML_DOTfSBML_DOT__peg_._488.
- ATP + D-Fructose <=> ADP + H+ + D-fructose-1-phosphate in the cytosol. ATP:D-fructose 1-phosphotransferase (EC 2.7.1.3), encoded by 47715__SBML_DOTfSBML_DOT__peg_._1092.
- ATP + D-fructose-1-phosphate <=> ADP + H+ + D-fructose-1,6-bisphosphate in the cytosol. ATP:D-fructose-1-phosphate 6-phosphotransferase (EC 2.7.1.56), encoded by ((47715__SBML_DOTfSBML_DOT__peg_._1127 or 47715__SBML_DOTfSBML_DOT__peg_._2216 or 47715__SBML_DOTfSBML_DOT__peg_._2643) and 47715__SBML_DOTfSBML_DOT__peg_._488) or 47715__SBML_DOTfSBML_DOT__peg_._683.
- D-fructose-1-phosphate <=> Glycerone-phosphate + D-Glyceraldehyde in the cytosol. D-Fructose 1-phosphate D-glyceraldehyde-3-phosphate-lyase (EC 4.1.2.13), encoded by 47715__SBML_DOTfSBML_DOT__peg_._1559 or 47715__SBML_DOTfSBML_DOT__peg_._2728 or 47715__SBML_DOTfSBML_DOT__peg_._2943 or 47715__SBML_DOTfSBML_DOT__peg_._458 or 47715__SBML_DOTfSBML_DOT__peg_._908.
- L-Rhamnulose 1-phosphate <=> Glycerone-phosphate + L-Lactaldehyde in the cytosol. L-Rhamnulose-1-phosphate lactaldehyde-lyase (EC 4.1.2.19), encoded by (47715__SBML_DOTfSBML_DOT__peg_._2103 or 47715__SBML_DOTfSBML_DOT__peg_._2773) or 47715__SBML_DOTfSBML_DOT__peg_._2950.
- L-Fucose <=> L-Fuculose in the cytosol. L-fucose aldose-ketose-isomerase (EC 5.3.1.25, 5.3.1.3), encoded by 47715__SBML_DOTfSBML_DOT__peg_._2102.
- L-Rhamnose <=> L-Rhamnulose in the cytosol. L-Rhamnose ketol-isomerase (EC 5.3.1.14), encoded by 47715__SBML_DOTfSBML_DOT__peg_._2104 or 47715__SBML_DOTfSBML_DOT__peg_._2104.
- ATP + L-Rhamnulose <=> ADP + H+ + L-Rhamnulose 1-phosphate in the cytosol. ATP:L-rhamnulose 1-phosphotransferase (EC 2.7.1.5), encoded by (47715__SBML_DOTfSBML_DOT__peg_._2101 or 47715__SBML_DOTfSBML_DOT__peg_._2106) or 47715__SBML_DOTfSBML_DOT__peg_._1901.
- D-mannose-6-phosphate <=> D-Mannose1-phosphate in the cytosol. D-Mannose 6-phosphate 1,6-phosphomutase (EC 5.4.2.8), encoded by 47715__SBML_DOTfSBML_DOT__peg_._1078.